chorismate biosynthesis from 3-dehydroquinate in an organism or community that the file does not name
Subsystem of Oscillatoria-nigro-viridis (paromita98/RECONSTRUCTION-OF-GENOME-SCALE-METABOLIC-MODEL), a genome-scale metabolic model of an organism or community that the file does not name. It holds 6 reactions and 2 genes.

1. ATP:shikimate 3-phosphotransferase (rxn01739_c0), EC 2.7.1.71
   ATP + Shikimate → H+ + ADP + 3-phosphoshikimate  (cytosol)
   KEGG R02412; MetaNetX MNXR104379

2. Phosphoenolpyruvate:3-phosphoshikimate 5-O-(1-carboxyvinyl)-transferase (rxn02476_c0), EC 2.5.1.19
   Phosphoenolpyruvate + 3-phosphoshikimate ⇌ Phosphate + 5-O--1-Carboxyvinyl-3-phosphoshikimate  (cytosol)
   Genes: NC_019729_1_95737_94478
   KEGG R03460; MetaNetX MNXR103226

3. 5-O-(1-Carboxyvinyl)-3-phosphoshikimate phosphate-lyase (chorismate-forming) (rxn01255_c0), EC 4.2.3.5, 4.6.1.4
   5-O--1-Carboxyvinyl-3-phosphoshikimate → Phosphate + Chorismate  (cytosol)
   Genes: NC_019729_1_2615705_2614635
   KEGG R01714; MetaNetX MNXR96709

4. Shikimate:NADP+ 3-oxidoreductase (rxn01740_c0), EC 1.1.1.25
   NADP + Shikimate ⇌ H+ + NADPH + 3-Dehydroshikimate  (cytosol)
   KEGG R02413; MetaNetX MNXR104378

5. Shikimate:NADP+ 5-oxidoreductase (rxn01741_c0), EC 1.1.1.25
   NADP + Shikimate ⇌ H+ + NADPH + 5-Dehydroshikimate  (cytosol)

6. 3-Dehydroquinate hydro-lyase (rxn02213_c0), EC 4.2.1.10
   5-Dehydroquinate → H2O + 3-Dehydroshikimate  (cytosol)
   KEGG R03084; MetaNetX MNXR97449